678932.3 (emmamglass/ProbioticsAndWomensHealth): Histidine metabolism
Organism: Auritidibacter ignavus
14 reactions and 17 genes.
The model file names no subsystems; reactions are grouped by the subsystem or pathway that their identifiers have in BiGG, VMH, KEGG or MetaCyc, so a group may be only a fragment of its pathway.
Identifiers like aul:DCC27_005055 are KEGG genes, often of other species, which seem to stand in for this genome's matching genes.

reaction | equation | compartment | EC | gene rule | PMID
4-imidazolone-5-propanoate amidohydrolase | 4-Imidazolone-5-propanoate + H2O → N-Formimino-L-glutamate | cytosol | 3.5.2.7 | aul:DCC27_005055 | -
4,5-Dihydro-4-oxo-5-imidazolepropanoate hydro-lyase | 4-Imidazolone-5-propanoate ⇌ Urocanate + H2O | cytosol | 4.2.1.49 | aul:DCC27_005060 | -
Phosphoribosyladenosine Triphosphate:Pyrophosphate Phosphoribosyltransferase | ATP + PRPP → PPi + H+ + Phosphoribosyl-ATP | cytosol | 2.4.2.17 | aul:DCC27_003115 | -
Phosphoribosyl-Atp Pyrophosphatase | Phosphoribosyl-ATP + H2O → Phosphoribosyl-AMP + PPi + 2 H+ | cytosol | 3.6.1.31 | aul:DCC27_003110 or vff:VITFI_CDS0187 | -
1-(5-phospho-D-ribosyl)-AMP 1,6-hydrolase | H2O + Phosphoribosyl-AMP ⇌ phosphoribosylformiminoaicar-phosphate | cytosol | 3.5.4.19 | aul:DCC27_003130 or vff:VITFI_CDS0187 | -
1-(5-Phosphoribosyl)-5-[(5-Phosphoribosylamino)Methylideneamino]Imidazole-4-Carboxamide Ketol-Isomerase | phosphoribosylformiminoaicar-phosphate ⇌ phosphoribulosylformimino-AICAR-phosphate | cytosol | 5.3.1.16 | pvo:PVOR_02890 | -
GLUTAMIDOTRANS-RXN | phosphoribulosylformimino-AICAR-phosphate + L-Glutamine → D-erythro-imidazol-glycerol-phosphate + L-Glutamate + H+ + AICAR | cytosol | 2.4.2.-, 4.1.3.-, 4.3.2.10 | aul:DCC27_003120 or aul:DCC27_005105 | -
5-Amino-2-oxopentanoate:2-oxoglutarate aminotransferase | imidazole acetol-phosphate + L-Glutamate ⇌ L-histidinol-phosphate + 2-Oxoglutarate | cytosol | 2.6.1.9 | aul:DCC27_010975 or aul:DCC27_005115 | -
HISTIDPHOS-RXN | H2O + L-histidinol-phosphate → Phosphate + L-Histidinol | cytosol | 3.1.3.15 | aul:DCC27_001505 | -
Histidinol dehydrogenase | L-Histidinol + NAD ⇌ NADH + H+ + L-Histidinal | cytosol | 1.1.1.23 | aul:DCC27_011400 | -
Histidinal dehydrogenase | L-Histidinal + H2O + NAD ⇌ L-Histidine + NADH + 2 H+ | cytosol | 1.1.1.23 | aul:DCC27_011400 | -
N-Formimino-L-glutamate formiminohydrolase | L-Glutamate + Formamide → N-Formimino-L-glutamate + H2O | cytosol | 3.5.3.8 | aul:DCC27_005050 | -
D-erythro-1-(Imidazol-4-yl)glycerol 3-phosphate hydro-lyase | D-erythro-imidazol-glycerol-phosphate → H2O + imidazole acetol-phosphate | cytosol | 4.2.1.19 | aul:DCC27_005110 | -
Imidazole acetaldehyde:NAD+ oxidoreductase | Imidazole acetaldehyde + H2O + NAD ⇌ 4-Imidazoleacetate + NADH + 2 H+ | cytosol | 1.2.1.3 | aul:DCC27_008820 or bme:BMEII0141 | -

Genes: aul:DCC27_005055, aul:DCC27_003120, aul:DCC27_005105, aul:DCC27_010975, aul:DCC27_005115, aul:DCC27_005060, aul:DCC27_011400, aul:DCC27_003110, vff:VITFI_CDS0187, aul:DCC27_005110, aul:DCC27_003130, aul:DCC27_003115, aul:DCC27_008820, bme:BMEII0141, aul:DCC27_005050, aul:DCC27_001505, pvo:PVOR_02890